One subsystem of ArabidopsisCoreModel (emilpaulitz/PCM), a genome-scale metabolic model of Arabidopsis thaliana: 3 reactions and 17 genes.
The model file names no subsystems; reactions are grouped by the subsystem or pathway that their identifiers have in BiGG, VMH, KEGG or MetaCyc, so a group may be only a fragment of its pathway.

reaction | equation | compartment | EC | gene rule | PMID
ATP synthase | Adenosine diphosphate [mitochondrion] + Orthophosphate [mitochondrion] + 3 H+ [intermembraneSpace] <=> 2 H+ [mitochondrion] + H2O [mitochondrion] + Adenosine triphosphate [mitochondrion] | several | 7.1.2.2 | atp1 [ATMG01190] and (AT5G08670 or AT5G08690 or AT5G08680) and ATP3 [AT2G33040] and (ATP5 [AT5G13450] or AT5G47030) and AT1G51650 and (AT2G07741 [ATMG00410] or ATMG01170) and (atp4 [ATMG00640] or AT2G07707 [ATMG00480]) and (ATMG01080 or AT2G07671) and ATPQ [AT3G52300] | -
adenine phosphoribosyltransferase | Diphosphate + 1-(5''-Phosphoribosyl)-5-amino-4-imidazolecarboxamide <=> 5-Phosphoribosyl 1-pyrophosphate + C04051 | chloroplast | 2.4.2.7 | sll1430 | -
nucleoside-diphosphate kinase (ATP IDP) | Adenosine triphosphate + IDP <=> Adenosine diphosphate + ITP | chloroplast | 2.7.4.6 | sll1852 | -

Genes: atp1, AT5G08670, AT5G08690, AT5G08680, ATP3, ATP5, AT5G47030, AT1G51650, AT2G07741, ATMG01170, atp4, AT2G07707, ATMG01080, AT2G07671, ATPQ, sll1430, sll1852

Subsystem: Purine metabolism